Alternate Carbon and Nitrogen source, Nucleotide Metabolism in an organism or community that the file does not name
Subsystem of ECOR31_model (tsuruubi/ECORMA), a genome-scale metabolic model of an organism or community that the file does not name. It holds 4 reactions and 2 genes.
The model file names no subsystems; reactions are grouped by the subsystem or pathway that their identifiers have in BiGG, VMH, KEGG or MetaCyc, so a group may be only a fragment of its pathway.

1. Urate oxidase, EC 1.7.3.3
   H2O + O2 + Urate -> 5-Hydroxyisourate + Hydrogen peroxide + H+  (cytosol)
   Genes: ECOR31_cds_4681

2. Hydroxyisourate hydrolase, EC 3.5.2.17
   5-Hydroxyisourate + H2O <-> 5-Hydroxy-2-oxo-4-ureido-2,5-dihydro-1H-imidazole-5-carboxylate  (cytosol)
   Genes: ECOR31_cds_2064

3. 2 oxo 4 hydroxy 4 carboxy 5 ureidoimidazoline decarboxylase  alltn R producing
   5-Hydroxy-2-oxo-4-ureido-2,5-dihydro-1H-imidazole-5-carboxylate + H+ -> Allantoin + CO2  (cytosol)
   Genes: none (spontaneous)

4. Allantoin racemase
   Allantoin (alltn__R_c) <-> Allantoin (alltn_c)  (cytosol)

Genes: ECOR31_cds_2064, ECOR31_cds_4681